1196190.3 (emmamglass/PATHGENN): Valine, leucine and isoleucine biosynthesis
Organism: Listeria monocytogenes serotype 1/2a str. 10-1047
17 reactions and 11 genes.
The model file names no subsystems; reactions are grouped by the subsystem or pathway that their identifiers have in BiGG, VMH, KEGG or MetaCyc, so a group may be only a fragment of its pathway.
The model names genes by KEGG entries, such as lmn:LM5578_2184. These are probably homologs, not this organism's own genes.

1. Dihydroxy-Acid Dehydratase, EC 4.2.1.9
   2,3-Dihydroxy-3-methylvalerate => H2O + 3MOP  (cytosol)
   Genes: lmn:LM5578_2184

2. (R)-2,3-Dihydroxy-3-methylbutanoate:NADP+ oxidoreductase, EC 1.1.1.86
   NADP + 2,3-Dihydroxy-isovalerate <=> NADPH + H+ + 2-Oxo-3-hydroxyisovalerate  (cytosol)
   Genes: lmn:LM5578_2188

3. (S)-2-Acetolactate methylmutase, EC 1.1.1.86, 5.4.99.3
   (2S)-2-hydroxy-2-methyl-3-oxobutanoate <=> 2-Oxo-3-hydroxyisovalerate  (cytosol)
   Genes: lmn:LM5578_2188

4. (R)-2,3-Dihydroxy-3-methylpentanoate:NADP+ oxidoreductase, EC 1.1.1.86
   NADP + 2,3-Dihydroxy-3-methylvalerate <=> NADPH + H+ + (R)-3-Hydroxy-3-methyl-2-oxopentanoate  (cytosol)
   Genes: lmn:LM5578_2188

5. (S)-2-Aceto-2-hydroxybutanoate:NADP+ oxidoreductase (isomerizing), EC 1.1.1.86, 5.4.99.3
   2-Aceto-2-hydroxybutanoate <=> (R)-3-Hydroxy-3-methyl-2-oxopentanoate  (cytosol)
   Genes: lmn:LM5578_2188

6. (S)-2-acetolactate pyruvate-lyase (carboxylating), EC 2.2.1.6, 4.1.3.18
   2 Pyruvate + H+ => CO2 + (2S)-2-hydroxy-2-methyl-3-oxobutanoate  (cytosol)
   Genes: lmn:LM5578_2185 or lmo:lmo1985 or lmn:LM5578_2208

7. (R)-2,3-Dihydroxy-3-methylbutanoate:NADP+ oxidoreductase (isomerizing), EC 1.1.1.86
   (2S)-2-hydroxy-2-methyl-3-oxobutanoate + NADPH + H+ <=> NADP + (2R)-2,3-dihydroxy-3-methylbutanoate  (cytosol)
   Genes: lmn:LM5578_2188

8. (R)-2,3-Dihydroxy-3-methylbutanoate hydro-lyase, EC 4.2.1.9
   (2R)-2,3-dihydroxy-3-methylbutanoate => H2O + 3-Methyl-2-oxobutanoate  (cytosol)
   Genes: lmn:LM5578_2184

9. Valine--Pyruvate Aminotransferase, EC 2.6.1.66
   L-Valine + Pyruvate <=> L-Alanine + 3-Methyl-2-oxobutanoate  (cytosol)
   Genes: lrn:CMV25_06685

10. 2-Isopropylmalate Synthase, EC 2.3.3.13, 4.1.3.12
   H2O + Acetyl-CoA + 3-Methyl-2-oxobutanoate => CoA + H+ + 2-Isopropylmalate  (cytosol)
   Genes: cdy:F3K33_10860 or lmo:lmo1987

11. Isopropylmalate Isomerase, EC 4.2.1.33
   2-Isopropylmalate <=> H2O + 2-Isopropylmaleate  (cytosol)
   Genes: lmo:lmo1990 or lmn:LM5578_2191

12. Isopropylmalate Isomerase, EC 4.2.1.33
   3-Isopropylmalate <=> 2-Isopropylmaleate + H2O  (cytosol)
   Genes: lmo:lmo1990 or lmn:LM5578_2191

13. (R)-2-Methylmalate Hydro-Lyase, EC 4.2.1.35
   D-Citramalate <=> H2O + Citraconate  (cytosol)
   Genes: lmo:lmo1990 or lmn:LM5578_2191

14. 2-methylmaleate hydratase
   Citraconate + H2O <=> D-erythro-3-Methylmalate  (cytosol)
   Genes: lmo:lmo1990 or lmn:LM5578_2191

15. (2R,3S)-3-methylmalate:NAD+ oxidoreductase, EC 1.1.1.85
   NAD + D-erythro-3-Methylmalate => NADH + CO2 + 2-Oxobutyrate  (cytosol)
   Genes: lmo:lmo1988

16. Acetolactate Synthase, EC 2.2.1.6
   Pyruvate + H+ + 2-Oxobutyrate <=> CO2 + 2-Aceto-2-hydroxybutanoate  (cytosol)
   Genes: lmn:LM5578_2185 or lmo:lmo1985 or lmn:LM5578_2208

17. (2R,3S)-3-isopropylmalate:NAD+ oxidoreductase, EC 1.1.1.85
   NAD + 3-Isopropylmalate <=> 2-isopropyl-3-oxosuccinate + NADH + H+  (cytosol)
   Genes: lmo:lmo1988

Genes: lmn:LM5578_2184, lmn:LM5578_2188, lmn:LM5578_2185, lmo:lmo1985, lmn:LM5578_2208, lmo:lmo1990, lmn:LM5578_2191, lrn:CMV25_06685, cdy:F3K33_10860, lmo:lmo1987, lmo:lmo1988